M_xanthus_model_V3_hdca_ttdca (BondonMickael/M_xanthus-E_coli-Predation): Transport, extracellular
Organism: an organism or community that the file does not name
9 reactions and 8 genes.
The model file names no subsystems; reactions are grouped by the subsystem or pathway that their identifiers have in BiGG, VMH, KEGG or MetaCyc, so a group may be only a fragment of its pathway.

reaction | equation | compartment | EC | gene rule | PMID
rxn05654_c: Transport of succinate, extracellular [c] | H+ [extracellular space] + Succinate [extracellular space] → H+ [cytosol] + Succinate [cytosol] | several | 2.A.56.-.- | MXAN_2970 | - Closed in the default model.
rxn05466_c: Ammonia transport via diffusion | NH3 [extracellular space] ⇌ NH3 [cytosol] | several | - | MXAN_6181 | -
rxn05209_c: Proton sodium antiport | H+ [cytosol] + Na+ [extracellular space] ⇌ H+ [extracellular space] + Na+ [cytosol] | several | - | MXAN_3848 or (MXAN_3898 and MXAN_6055) or (MXAN_0260 and MXAN_5112) or (MXAN_3898 and MXAN_6055) | -
rxn05638_c: L-proline transport in via proton symport | H+ [extracellular space] + L-Proline [extracellular space] ⇌ H+ [cytosol] + L-Proline [cytosol] | several | - | MXAN_6841 | -
rxn05488_c: acetate reversible transport via proton symport [c] | Acetate [extracellular space] + H+ [extracellular space] ⇌ Acetate [cytosol] + H+ [cytosol] | several | 2.A.1.13.- | - | -
rxn10570_c: Methanol diffusion | Methanol [extracellular space] ⇌ Methanol [cytosol] | several | - | - | -
rxn08428_c: ethanol transport via diffusion (extracellular to periplasm) | Ethanol [cytosol] → Ethanol [extracellular space] | several | - | - | - Closed in the default model.
rxn09260_c: sulfite transport via diffusion (extracellular to periplasm) | Sulfite [cytosol] → Sulfite [extracellular space] | several | - | - | -
rxn05514_c: calcium transport in/out via proton antiporter | Ca2+ [extracellular space] + H+ [cytosol] → Ca2+ [cytosol] + H+ [extracellular space] | several | 2.A.19.-.- | - | -